Glycolysis/gluconeogenesis in Mycobacterium tuberculosis H37Rv
Subsystem of AGORA2 Mycobacterium tuberculosis H37Rv, a genome-scale metabolic model of Mycobacterium tuberculosis H37Rv, version 2.01. It holds 28 reactions and 35 genes.
Reactions are grouped by the subsystem they have in other AGORA2 strains.

1. alcohol dehydrogenase (ethanol), EC 1.1.1.1, 1.1.1.71
   Ethanol + Nicotinamide adenine dinucleotide <-> Acetaldehyde + proton + Nicotinamide adenine dinucleotide - reduced  (cytoplasm)
   Genes: Mycobacterium_tuberculosis_H37Rv.RAST.CDS.3386 or Mycobacterium_tuberculosis_H37Rv.RAST.CDS.831 or Mycobacterium_tuberculosis_H37Rv.RAST.CDS.184 or Mycobacterium_tuberculosis_H37Rv.RAST.CDS.1681 or Mycobacterium_tuberculosis_H37Rv.RAST.CDS.3342 or Mycobacterium_tuberculosis_H37Rv.RAST.CDS.2040
   Rhea 25293; KEGG R00754; MetaNetX MNXR95725

2. Aldehyde Dehydrogenase (Acetaldehyde, NAD), EC 1.2.1.3, 1.2.1.5
   Acetaldehyde + Water + Nicotinamide adenine dinucleotide -> Acetate + 2 proton + Nicotinamide adenine dinucleotide - reduced  (cytoplasm)
   Genes: Mycobacterium_tuberculosis_H37Rv.RAST.CDS.838 or Mycobacterium_tuberculosis_H37Rv.RAST.CDS.165 or Mycobacterium_tuberculosis_H37Rv.RAST.CDS.1897 or Mycobacterium_tuberculosis_H37Rv.RAST.CDS.497 or Mycobacterium_tuberculosis_H37Rv.RAST.CDS.249
   Rhea 25297; KEGG R00710; MetaNetX MNXR95749

3. Acetyl Coenzyme A Synthetase, EC 6.2.1.1
   Acetate + ATP + Coenzyme A -> Acetyl-CoA + AMP + Diphosphate  (cytoplasm)
   Genes: Mycobacterium_tuberculosis_H37Rv.RAST.CDS.4023
   Rhea 23179; KEGG R00235; MetaNetX MNXR95413

4. Thiamin diphosphate carboxylase
   Acetaldehyde + Thiamine diphosphate <-> Hydroxy ethyl Thiamin diphosphate  (cytoplasm)
   Genes: Mycobacterium_tuberculosis_H37Rv.RAST.CDS.932
   MetaNetX MNXR73687

5. Enolase, EC 4.2.1.11
   D-Glycerate 2-phosphate <-> Water + Phosphoenolpyruvate  (cytoplasm)
   Genes: Mycobacterium_tuberculosis_H37Rv.RAST.CDS.1119
   Rhea 10167; KEGG R00658; MetaNetX MNXR97932

6. Pyruvate Kinase, EC 2.7.1.40
   ADP + proton + Phosphoenolpyruvate -> ATP + Pyruvate  (cytoplasm)
   Genes: Mycobacterium_tuberculosis_H37Rv.RAST.CDS.1771
   Rhea 18160; KEGG R00200; MetaNetX MNXR103371

7. L-Lactate Dehydrogenase, EC 1.1.1.27
   L-lactate + Nicotinamide adenine dinucleotide <-> proton + Nicotinamide adenine dinucleotide - reduced + Pyruvate  (cytoplasm)
   Genes: Mycobacterium_tuberculosis_H37Rv.RAST.CDS.2051
   Rhea 23447; KEGG R00703; MetaNetX MNXR101040

8. Pyruvate,phosphate dikinase., EC 2.7.9.1
   ATP + hydrogenphosphate + Pyruvate -> AMP + proton + Phosphoenolpyruvate + Diphosphate  (cytoplasm)
   Genes: Mycobacterium_tuberculosis_H37Rv.RAST.CDS.1239
   MetaNetX MNXR4389

9. phosphoenolpyruvate synthase, EC 2.7.9.2
   ATP + Water + Pyruvate -> AMP + 2 proton + Phosphoenolpyruvate + hydrogenphosphate  (cytoplasm)
   Genes: Mycobacterium_tuberculosis_H37Rv.RAST.CDS.2047 or Mycobacterium_tuberculosis_H37Rv.RAST.CDS.2198 or Mycobacterium_tuberculosis_H37Rv.RAST.CDS.2248
   MetaNetX MNXR4414

10. fructose-1-phosphate kinase, EC 2.7.1.56
   ATP + D-Fructose 1-phosphate -> ADP + D-Fructose 1,6-bisphosphate + proton  (cytoplasm)
   Genes: Mycobacterium_tuberculosis_H37Rv.RAST.CDS.2229 and unknown gene
   MetaNetX MNXR2301

11. Fructose-Bisphosphate Aldolase, EC 4.1.2.13
   D-Fructose 1,6-bisphosphate <-> Dihydroxyacetone phosphate + Glyceraldehyde 3-phosphate  (cytoplasm)
   Genes: Mycobacterium_tuberculosis_H37Rv.RAST.CDS.396
   Rhea 14732; KEGG R01068; MetaNetX MNXR99459

12. Triose-Phosphate Isomerase, EC 5.3.1.1
   Dihydroxyacetone phosphate <-> Glyceraldehyde 3-phosphate  (cytoplasm)
   Genes: Mycobacterium_tuberculosis_H37Rv.RAST.CDS.1575
   KEGG R01015; MetaNetX MNXR104918

13. Glyceraldehyde-3-Phosphate Dehydrogenase, EC 1.2.1.12, 1.2.1.59
   Glyceraldehyde 3-phosphate + Nicotinamide adenine dinucleotide + hydrogenphosphate <-> 3-Phospho-D-glyceroyl phosphate + proton + Nicotinamide adenine dinucleotide - reduced  (cytoplasm)
   Genes: Mycobacterium_tuberculosis_H37Rv.RAST.CDS.1573
   Rhea 10303; KEGG R01061; MetaNetX MNXR100040

14. Acylphosphatase, EC 3.6.1.7
   3-Phospho-D-glyceroyl phosphate + Water -> 3-Phospho-D-glycerate + proton + hydrogenphosphate  (cytoplasm)
   Genes: Mycobacterium_tuberculosis_H37Rv.RAST.CDS.3208
   KEGG R01515; MetaNetX MNXR95410

15. Phosphoglycerate Kinase, EC 2.7.2.3
   3-Phospho-D-glycerate + ATP <-> 3-Phospho-D-glyceroyl phosphate + ADP  (cytoplasm)
   Genes: Mycobacterium_tuberculosis_H37Rv.RAST.CDS.1574
   Rhea 14804; KEGG R01512; MetaNetX MNXR102538

16. Phosphoglycerate Mutase, EC 5.4.2.1, 5.4.2.11, 5.4.2.12
   D-Glycerate 2-phosphate <-> 3-Phospho-D-glycerate  (cytoplasm)
   Genes: Mycobacterium_tuberculosis_H37Rv.RAST.CDS.531
   Rhea 15904; KEGG R01518; MetaNetX MNXR102547

17. Fructose-Bisphosphatase, EC 3.1.3.11
   D-Fructose 1,6-bisphosphate + Water -> D-Fructose 6-phosphate + hydrogenphosphate  (cytoplasm)
   Genes: Mycobacterium_tuberculosis_H37Rv.RAST.CDS.1209
   MetaNetX MNXR99465

18. beta-D-Glucose 6-phosphate ketol-isomerase, EC 5.3.1.9
   beta-D-glucose 6-phosphate <-> D-Fructose 6-phosphate  (cytoplasm)
   Genes: Mycobacterium_tuberculosis_H37Rv.RAST.CDS.1034
   MetaNetX MNXR82946

19. Phosphofructokinase, EC 2.7.1.11
   ATP + D-Fructose 6-phosphate -> ADP + D-Fructose 1,6-bisphosphate + proton  (cytoplasm)
   Genes: Mycobacterium_tuberculosis_H37Rv.RAST.CDS.3303
   MetaNetX MNXR102507

20. Glucose-6-Phosphate Isomerase, EC 5.3.1.9
   D-Glucose 6-phosphate <-> D-Fructose 6-phosphate  (cytoplasm)
   Genes: Mycobacterium_tuberculosis_H37Rv.RAST.CDS.1034
   MetaNetX MNXR102535

21. glucose-1-phosphate adenylyltransferase, EC 2.7.7.27
   ATP + D-Glucose 1-phosphate + proton -> ADP alpha-D-glucoside(2-) + Diphosphate  (cytoplasm)
   Genes: Mycobacterium_tuberculosis_H37Rv.RAST.CDS.1340 and unknown gene
   MetaNetX MNXR33815

22. Hexokinase (D-Glucose:ATP), EC 2.7.1.1, 2.7.1.2
   ATP + D-glucose -> ADP + D-Glucose 6-phosphate + proton  (cytoplasm)
   Rhea 17828; KEGG R00299; MetaNetX MNXR100612

23. alpha-D-Glucose 6-phosphate ketol-isomerase, EC 5.3.1.9
   D-Glucose 6-phosphate <-> beta-D-glucose 6-phosphate  (cytoplasm)
   Genes: Mycobacterium_tuberculosis_H37Rv.RAST.CDS.1034
   MetaNetX MNXR69084

24. Phosphoglucomutase, EC 5.4.2.2, 5.4.2.5, 5.4.2.8
   D-Glucose 1-phosphate <-> D-Glucose 6-phosphate  (cytoplasm)
   Genes: Mycobacterium_tuberculosis_H37Rv.RAST.CDS.3367
   KEGG R08639; MetaNetX MNXR102548

25. pyruvate dehydrogenase (dihydrolipoamide dehydrogenase), EC 1.8.1.4
   dihydrolipoamide + Nicotinamide adenine dinucleotide -> proton + lipoamide + Nicotinamide adenine dinucleotide - reduced  (cytoplasm)
   Genes: Mycobacterium_tuberculosis_H37Rv.RAST.CDS.501 or Mycobacterium_tuberculosis_H37Rv.RAST.CDS.3635
   MetaNetX MNXR55548

26. Phosphoenolpyruvate Carboxykinase (GTP), EC 4.1.1.32
   GTP + Oxaloacetate -> Carbon dioxide + GDP + Phosphoenolpyruvate  (cytoplasm)
   Genes: Mycobacterium_tuberculosis_H37Rv.RAST.CDS.237
   MetaNetX MNXR69652

27. Phosphofructokinase, EC 2.7.1.11
   ATP + D-Tagatose 6-phosphate -> ADP + proton + D-Tagatose 1,6-biphosphate  (cytoplasm)
   Genes: (Mycobacterium_tuberculosis_H37Rv.RAST.CDS.2229 and unknown gene) or Mycobacterium_tuberculosis_H37Rv.RAST.CDS.3303
   MetaNetX MNXR4173

28. D-Glyceraldehyde:NAD+ Oxidoreductase Ec:1.2.1.3
   D-Glyceraldehyde + Water + Nicotinamide adenine dinucleotide <-> D-glycerate + 2 proton + Nicotinamide adenine dinucleotide - reduced  (cytoplasm)
   Genes: Mycobacterium_tuberculosis_H37Rv.RAST.CDS.249 or Mycobacterium_tuberculosis_H37Rv.RAST.CDS.497 or Mycobacterium_tuberculosis_H37Rv.RAST.CDS.1897 or Mycobacterium_tuberculosis_H37Rv.RAST.CDS.165 or Mycobacterium_tuberculosis_H37Rv.RAST.CDS.838
   MetaNetX MNXR2740